Fatty acid biosynthesis - Helicobacter pylori OK310
KEGG pathway hpyl00061
Organism: Helicobacter pylori OK310 (Prokaryotes > Bacteria > Campylobacterota > Helicobacter)
The steps and any description are KEGG's general ones. This genome's genes are matched to them by orthology.
Class: Metabolism > Lipid metabolism

Fatty acid biosynthesis, elongation (module M00083, complete in this genome)
Step 1: Acetyl-[acyl-carrier protein] + Malonyl-[acyl-carrier protein] => Acetoacetyl-[acp]. Acetyl-[acyl-carrier protein] + Malonyl-[acyl-carrier protein] <=> Acetoacetyl-[acp] + CO2 + Acyl-carrier protein (R04355, EC 2.3.1.179). Catalysed by 3-oxoacyl-[acyl-carrier-protein] synthase II: fabB (HPOK310_0777).
Step 2: Acetoacetyl-[acp] <=> (3R)-3-Hydroxybutanoyl-[acyl-carrier protein]. (3R)-3-Hydroxybutanoyl-[acyl-carrier protein] + NADP+ <=> Acetoacetyl-[acp] + NADPH + H+ (R04533, EC 1.1.1.100). Catalysed by 3-oxoacyl-[acyl-carrier protein] reductase: fabG (HPOK310_0775).
Step 3: (3R)-3-Hydroxybutanoyl-[acyl-carrier protein] <=> But-2-enoyl-[acyl-carrier protein]. (3R)-3-Hydroxybutanoyl-[acyl-carrier protein] <=> But-2-enoyl-[acyl-carrier protein] + H2O (R04428, EC 4.2.1.59). Catalysed by 3-hydroxyacyl-[acyl-carrier-protein] dehydratase: fabZ (HPOK310_0028).
Step 4: But-2-enoyl-[acyl-carrier protein] <=> Butyryl-[acp]. Butyryl-[acp] + NAD+ <=> But-2-enoyl-[acyl-carrier protein] + NADH + H+ (R04429, EC 1.3.1.9). Catalysed by enoyl-[acyl-carrier protein] reductase I: fabI (HPOK310_0200). Alternatively: Butyryl-[acp] + NADP+ <=> But-2-enoyl-[acyl-carrier protein] + NADPH + H+ (R04430, EC 1.3.1.10). Catalysed by enoyl-[acyl-carrier protein] reductase I: fabI.
Step 5: Butyryl-[acp] + Malonyl-[acyl-carrier protein] => 3-Oxohexanoyl-[acp]. Butyryl-[acp] + Malonyl-[acyl-carrier protein] <=> 3-Oxohexanoyl-[acp] + CO2 + Acyl-carrier protein (R04952, EC 2.3.1.179). Catalysed by 3-oxoacyl-[acyl-carrier-protein] synthase II: fabB.
Step 6: 3-Oxohexanoyl-[acp] <=> (3R)-3-Hydroxyhexanoyl-[acyl-carrier protein]. (3R)-3-Hydroxyhexanoyl-[acyl-carrier protein] + NADP+ <=> 3-Oxohexanoyl-[acp] + NADPH + H+ (R04953, EC 1.1.1.100). Catalysed by 3-oxoacyl-[acyl-carrier protein] reductase: fabG.
Step 7: (3R)-3-Hydroxyhexanoyl-[acyl-carrier protein] <=> trans-Hex-2-enoyl-[acp]. (3R)-3-Hydroxyhexanoyl-[acyl-carrier protein] <=> trans-Hex-2-enoyl-[acp] + H2O (R04954, EC 4.2.1.59). Catalysed by 3-hydroxyacyl-[acyl-carrier-protein] dehydratase: fabZ.
Step 8: trans-Hex-2-enoyl-[acp] <=> Hexanoyl-[acp]. Hexanoyl-[acp] + NAD+ <=> trans-Hex-2-enoyl-[acp] + NADH + H+ (R04955, EC 1.3.1.9). Catalysed by enoyl-[acyl-carrier protein] reductase I: fabI. Alternatively: Hexanoyl-[acp] + NADP+ <=> trans-Hex-2-enoyl-[acp] + NADPH + H+ (R04956, EC 1.3.1.10). Catalysed by enoyl-[acyl-carrier protein] reductase I: fabI.
Step 9: Hexanoyl-[acp] + Malonyl-[acyl-carrier protein] => 3-Oxooctanoyl-[acp]. Hexanoyl-[acp] + Malonyl-[acyl-carrier protein] <=> 3-Oxooctanoyl-[acp] + CO2 + Acyl-carrier protein (R04957, EC 2.3.1.179). Catalysed by 3-oxoacyl-[acyl-carrier-protein] synthase II: fabB.
Step 10: 3-Oxooctanoyl-[acp] <=> (3R)-3-Hydroxyoctanoyl-[acyl-carrier protein]. (3R)-3-Hydroxyoctanoyl-[acyl-carrier protein] + NADP+ <=> 3-Oxooctanoyl-[acp] + NADPH + H+ (R04536, EC 1.1.1.100). Catalysed by 3-oxoacyl-[acyl-carrier protein] reductase: fabG.
Step 11: (3R)-3-Hydroxyoctanoyl-[acyl-carrier protein] <=> trans-Oct-2-enoyl-[acp]. (3R)-3-Hydroxyoctanoyl-[acyl-carrier protein] <=> trans-Oct-2-enoyl-[acp] + H2O (R04537, EC 4.2.1.59). Catalysed by 3-hydroxyacyl-[acyl-carrier-protein] dehydratase: fabZ.
Step 12: trans-Oct-2-enoyl-[acp] <=> Octanoyl-[acp]. Octanoyl-[acp] + NAD+ <=> trans-Oct-2-enoyl-[acp] + NADH + H+ (R04958, EC 1.3.1.9). Catalysed by enoyl-[acyl-carrier protein] reductase I: fabI. Alternatively: Octanoyl-[acp] + NADP+ <=> trans-Oct-2-enoyl-[acp] + NADPH + H+ (R04959, EC 1.3.1.10). Catalysed by enoyl-[acyl-carrier protein] reductase I: fabI.
Step 13: Octanoyl-[acp] + Malonyl-[acyl-carrier protein] => 3-Oxodecanoyl-[acp]. Octanoyl-[acp] + Malonyl-[acyl-carrier protein] <=> 3-Oxodecanoyl-[acp] + CO2 + Acyl-carrier protein (R04960, EC 2.3.1.179). Catalysed by 3-oxoacyl-[acyl-carrier-protein] synthase II: fabB.
Step 14: 3-Oxodecanoyl-[acp] <=> (3R)-3-Hydroxydecanoyl-[acyl-carrier protein]. (3R)-3-Hydroxydecanoyl-[acyl-carrier protein] + NADP+ <=> 3-Oxodecanoyl-[acp] + NADPH (R04534, EC 1.1.1.100). Catalysed by 3-oxoacyl-[acyl-carrier protein] reductase: fabG.
Step 15: (3R)-3-Hydroxydecanoyl-[acyl-carrier protein] <=> trans-Dec-2-enoyl-[acp]. (3R)-3-Hydroxydecanoyl-[acyl-carrier protein] <=> trans-Dec-2-enoyl-[acp] + H2O (R04535, EC 4.2.1.59). Catalysed by 3-hydroxyacyl-[acyl-carrier-protein] dehydratase: fabZ.
Step 16: trans-Dec-2-enoyl-[acp] <=> Decanoyl-[acp]. Decanoyl-[acp] + NAD+ <=> trans-Dec-2-enoyl-[acp] + NADH + H+ (R04961, EC 1.3.1.9). Catalysed by enoyl-[acyl-carrier protein] reductase I: fabI. Alternatively: Decanoyl-[acp] + NADP+ <=> trans-Dec-2-enoyl-[acp] + NADPH + H+ (R04962, EC 1.3.1.10). Catalysed by enoyl-[acyl-carrier protein] reductase I: fabI.
Step 17: Decanoyl-[acp] + Malonyl-[acyl-carrier protein] => 3-Oxododecanoyl-[acp]. Decanoyl-[acp] + Malonyl-[acyl-carrier protein] <=> 3-Oxododecanoyl-[acp] + CO2 + Acyl-carrier protein (R04963, EC 2.3.1.179). Catalysed by 3-oxoacyl-[acyl-carrier-protein] synthase II: fabB.
Step 18: 3-Oxododecanoyl-[acp] <=> (3R)-3-Hydroxydodecanoyl-[acyl-carrier protein]. (3R)-3-Hydroxydodecanoyl-[acyl-carrier protein] + NADP+ <=> 3-Oxododecanoyl-[acp] + NADPH + H+ (R04964, EC 1.1.1.100). Catalysed by 3-oxoacyl-[acyl-carrier protein] reductase: fabG.
Step 19: (3R)-3-Hydroxydodecanoyl-[acyl-carrier protein] <=> trans-Dodec-2-enoyl-[acp]. (3R)-3-Hydroxydodecanoyl-[acyl-carrier protein] <=> trans-Dodec-2-enoyl-[acp] + H2O (R04965, EC 4.2.1.59). Catalysed by 3-hydroxyacyl-[acyl-carrier-protein] dehydratase: fabZ.
Step 20: trans-Dodec-2-enoyl-[acp] <=> Dodecanoyl-[acyl-carrier protein]. Dodecanoyl-[acyl-carrier protein] + NAD+ <=> trans-Dodec-2-enoyl-[acp] + NADH + H+ (R04724, EC 1.3.1.9). Catalysed by enoyl-[acyl-carrier protein] reductase I: fabI. Alternatively: Dodecanoyl-[acyl-carrier protein] + NADP+ <=> trans-Dodec-2-enoyl-[acp] + NADPH + H+ (R04725, EC 1.3.1.10). Catalysed by enoyl-[acyl-carrier protein] reductase I: fabI.
Step 21: Dodecanoyl-[acyl-carrier protein] + Malonyl-[acyl-carrier protein] => 3-Oxotetradecanoyl-[acp]. Dodecanoyl-[acyl-carrier protein] + Malonyl-[acyl-carrier protein] <=> 3-Oxotetradecanoyl-[acp] + CO2 + Acyl-carrier protein (R04726, EC 2.3.1.179). Catalysed by 3-oxoacyl-[acyl-carrier-protein] synthase II: fabB.
Step 22: 3-Oxotetradecanoyl-[acp] <=> (3R)-3-Hydroxytetradecanoyl-[acyl-carrier protein]. (3R)-3-Hydroxytetradecanoyl-[acyl-carrier protein] + NADP+ <=> 3-Oxotetradecanoyl-[acp] + NADPH + H+ (R04566, EC 1.1.1.100). Catalysed by 3-oxoacyl-[acyl-carrier protein] reductase: fabG.
Step 23: (3R)-3-Hydroxytetradecanoyl-[acyl-carrier protein] <=> trans-Tetradec-2-enoyl-[acp]. (3R)-3-Hydroxytetradecanoyl-[acyl-carrier protein] <=> trans-Tetradec-2-enoyl-[acp] + H2O (R04568, EC 4.2.1.59). Catalysed by 3-hydroxyacyl-[acyl-carrier-protein] dehydratase: fabZ.
Step 24: trans-Tetradec-2-enoyl-[acp] <=> Tetradecanoyl-[acp]. Tetradecanoyl-[acp] + NAD+ <=> trans-Tetradec-2-enoyl-[acp] + NADH + H+ (R04966, EC 1.3.1.9). Catalysed by enoyl-[acyl-carrier protein] reductase I: fabI. Alternatively: Tetradecanoyl-[acp] + NADP+ <=> trans-Tetradec-2-enoyl-[acp] + NADPH + H+ (R04967, EC 1.3.1.10). Catalysed by enoyl-[acyl-carrier protein] reductase I: fabI.
Step 25: Tetradecanoyl-[acp] + Malonyl-[acyl-carrier protein] => 3-Oxohexadecanoyl-[acp]. Tetradecanoyl-[acp] + Malonyl-[acyl-carrier protein] <=> 3-Oxohexadecanoyl-[acp] + CO2 + Acyl-carrier protein (R04968, EC 2.3.1.179). Catalysed by 3-oxoacyl-[acyl-carrier-protein] synthase II: fabB.
Step 26: 3-Oxohexadecanoyl-[acp] <=> (3R)-3-Hydroxypalmitoyl-[acyl-carrier protein]. (3R)-3-Hydroxypalmitoyl-[acyl-carrier protein] + NADP+ <=> 3-Oxohexadecanoyl-[acp] + NADPH + H+ (R04543, EC 1.1.1.100). Catalysed by 3-oxoacyl-[acyl-carrier protein] reductase: fabG.
Step 27: (3R)-3-Hydroxypalmitoyl-[acyl-carrier protein] <=> trans-Hexadec-2-enoyl-[acp]. (3R)-3-Hydroxypalmitoyl-[acyl-carrier protein] <=> trans-Hexadec-2-enoyl-[acp] + H2O (R04544, EC 4.2.1.59). Catalysed by 3-hydroxyacyl-[acyl-carrier-protein] dehydratase: fabZ.
Step 28: trans-Hexadec-2-enoyl-[acp] <=> Hexadecanoyl-[acp]. Hexadecanoyl-[acp] + NAD+ <=> trans-Hexadec-2-enoyl-[acp] + NADH + H+ (R04969, EC 1.3.1.9). Catalysed by enoyl-[acyl-carrier protein] reductase I: fabI. Alternatively: Hexadecanoyl-[acp] + NADP+ <=> trans-Hexadec-2-enoyl-[acp] + NADPH + H+ (R04970, EC 1.3.1.10). Catalysed by enoyl-[acyl-carrier protein] reductase I: fabI.

Fatty acid biosynthesis, initiation (module M00082, complete in this genome)
Step 1: Acetyl-CoA <=> Malonyl-CoA. ATP + Acetyl-CoA + HCO3- <=> ADP + Orthophosphate + Malonyl-CoA (R00742, EC 6.4.1.2). Catalysed by acetyl-CoA carboxylase, biotin carboxylase subunit: accC (HPOK310_0982); acetyl-CoA carboxylase carboxyl transferase subunit alpha: accA (HPOK310_0778); acetyl-CoA carboxylase carboxyl transferase subunit beta: accD (HPOK310_0900); acetyl-CoA carboxylase biotin carboxyl carrier protein: accB (HPOK310_0981).
Step 2: Malonyl-CoA => Malonyl-[acyl-carrier protein]. Malonyl-CoA + Acyl-carrier protein <=> CoA + Malonyl-[acyl-carrier protein] (R01626, EC 2.3.1.39). Catalysed by [acyl-carrier-protein] S-malonyltransferase: fabD (HPOK310_0103).
Step 3: From the substrate of step 1: Acetyl-CoA => Acetyl-[acyl-carrier protein]. Reaction R01624. No gene is listed for this step.
Step 4: Acetyl-[acyl-carrier protein] + Malonyl-[acyl-carrier protein] => Acetoacetyl-[acp]. Reaction R04355 (fabB), as in step 1 of module M00083.
Alternative to steps 3-4: Acetyl-CoA + Malonyl-[acyl-carrier protein] => Acetoacetyl-[acp]. Acetyl-CoA + Malonyl-[acyl-carrier protein] <=> Acetoacetyl-[acp] + CoA + CO2 (R10707, EC 2.3.1.180). Catalysed by 3-oxoacyl-[acyl-carrier-protein] synthase III: fabH (HPOK310_0207).

Further reactions
Acyl-[acyl-carrier protein] + Malonyl-[acyl-carrier protein] => 3-Oxoacyl-[acyl-carrier protein]. Acyl-[acyl-carrier protein] + Malonyl-[acyl-carrier protein] <=> 3-Oxoacyl-[acyl-carrier protein] + CO2 + Acyl-carrier protein (R02768, EC 2.3.1.179). Catalysed by 3-oxoacyl-[acyl-carrier-protein] synthase II: fabB.
3-Oxoacyl-[acyl-carrier protein] <=> (3R)-3-Hydroxyacyl-[acyl-carrier protein]. (3R)-3-Hydroxyacyl-[acyl-carrier protein] + NADP+ <=> 3-Oxoacyl-[acyl-carrier protein] + NADPH + H+ (R02767, EC 1.1.1.100). Catalysed by 3-oxoacyl-[acyl-carrier protein] reductase: fabG.
(3R)-3-Hydroxyacyl-[acyl-carrier protein] <=> trans-2,3-Dehydroacyl-[acyl-carrier protein]. (3R)-3-Hydroxyacyl-[acyl-carrier protein] <=> trans-2,3-Dehydroacyl-[acyl-carrier protein] + H2O (R10208, EC 4.2.1.59). Catalysed by 3-hydroxyacyl-[acyl-carrier-protein] dehydratase: fabZ.
trans-2,3-Dehydroacyl-[acyl-carrier protein] <=> Acyl-[acyl-carrier protein]. Acyl-[acyl-carrier protein] + NAD+ <=> trans-2,3-Dehydroacyl-[acyl-carrier protein] + NADH + H+ (R01403, EC 1.3.1.9). Catalysed by enoyl-[acyl-carrier protein] reductase I: fabI.
trans-2,3-Dehydroacyl-[acyl-carrier protein] <=> Acyl-[acyl-carrier protein]. Acyl-[acyl-carrier protein] + NADP+ <=> trans-2,3-Dehydroacyl-[acyl-carrier protein] + NADPH + H+ (R01404, EC 1.3.1.10). Catalysed by enoyl-[acyl-carrier protein] reductase I: fabI.
Hexadecanoyl-[acp] + Malonyl-[acyl-carrier protein] => 3-Oxostearoyl-[acp]. Hexadecanoyl-[acp] + Malonyl-[acyl-carrier protein] <=> 3-Oxostearoyl-[acp] + Acyl-carrier protein + CO2 (R07762, EC 2.3.1.179). Catalysed by 3-oxoacyl-[acyl-carrier-protein] synthase II: fabB.
3-Oxostearoyl-[acp] <=> (3R)-3-Hydroxyoctadecanoyl-[acyl-carrier protein]. 3-Oxostearoyl-[acp] + NADPH + H+ <=> (3R)-3-Hydroxyoctadecanoyl-[acyl-carrier protein] + NADP+ (R07763, EC 1.1.1.100). Catalysed by 3-oxoacyl-[acyl-carrier protein] reductase: fabG.
(3R)-3-Hydroxyoctadecanoyl-[acyl-carrier protein] <=> (2E)-Octadecenoyl-[acp]. (3R)-3-Hydroxyoctadecanoyl-[acyl-carrier protein] <=> (2E)-Octadecenoyl-[acp] + H2O (R07764, EC 2.3.1.-, 4.2.1.-). Catalysed by 3-hydroxyacyl-[acyl-carrier-protein] dehydratase: fabZ.
(2E)-Octadecenoyl-[acp] <=> Octadecanoyl-[acyl-carrier protein]. (2E)-Octadecenoyl-[acp] + NADH + H+ <=> Octadecanoyl-[acyl-carrier protein] + NAD+ (R07765, EC 1.3.1.9). Catalysed by enoyl-[acyl-carrier protein] reductase I: fabI.

Other genes on the map
acpP (HPOK310_0776): acyl carrier protein [K02078]

Compounds on the reference map, across all species
Acetyl-CoA; Malonyl-CoA; Palmitoyl-CoA; Acyl-[acyl-carrier protein]; Acyl-carrier protein; Hexadecanoic acid; Malonate; Long-chain fatty acid; 3-Oxoacyl-[acyl-carrier protein]; trans-2,3-Dehydroacyl-[acyl-carrier protein]; (9Z)-Octadecenoic acid; Oleoyl-[acyl-carrier protein]; Malonyl-[acyl-carrier protein]; (3R)-3-Hydroxyacyl-[acyl-carrier protein]; Octadecanoic acid; Decanoic acid; Dodecanoic acid; Long-chain acyl-CoA; Acetyl-[acyl-carrier protein]; Octadecanoyl-[acyl-carrier protein]; cis-Dec-3-enoyl-[acp]; But-2-enoyl-[acyl-carrier protein]; (3R)-3-Hydroxybutanoyl-[acyl-carrier protein]; (3R)-3-Hydroxydecanoyl-[acyl-carrier protein]; (3R)-3-Hydroxyoctanoyl-[acyl-carrier protein]; (3R)-3-Hydroxypalmitoyl-[acyl-carrier protein]; (3R)-3-Hydroxytetradecanoyl-[acyl-carrier protein]; Dodecanoyl-[acyl-carrier protein]; Acetoacetyl-[acp]; Butyryl-[acp]; 3-Oxohexanoyl-[acp]; (3R)-3-Hydroxyhexanoyl-[acyl-carrier protein]; trans-Hex-2-enoyl-[acp]; Hexanoyl-[acp]; 3-Oxooctanoyl-[acp]; trans-Oct-2-enoyl-[acp]; Octanoyl-[acp]; 3-Oxodecanoyl-[acp]; trans-Dec-2-enoyl-[acp]; Decanoyl-[acp]; 3-Oxododecanoyl-[acp]; (3R)-3-Hydroxydodecanoyl-[acyl-carrier protein]; trans-Dodec-2-enoyl-[acp]; 3-Oxotetradecanoyl-[acp]; trans-Tetradec-2-enoyl-[acp]; Tetradecanoyl-[acp]; 3-Oxohexadecanoyl-[acp]; trans-Hexadec-2-enoyl-[acp]; Hexadecanoyl-[acp]; Octanoic acid; Tetradecanoic acid; (9Z)-Hexadecenoic acid; 3-Oxostearoyl-[acp]; (3R)-3-Hydroxyoctadecanoyl-[acyl-carrier protein]; (2E)-Octadecenoyl-[acp]; Hexadecenoyl-[acyl-carrier protein]; Long-chain acyl-[acyl-carrier protein]; n-7 Unsaturated acyl-[acyl-carrier protein]

Modules complete in this genome
Fatty acid biosynthesis, initiation (M00082)
Fatty acid biosynthesis, elongation (M00083)

Related pathways
Citrate cycle (TCA cycle); Fatty acid degradation; beta-Alanine metabolism; Glycerolipid metabolism; Glycerophospholipid metabolism; Pyruvate metabolism
